One subsystem of SRR9274842.asm1 (Gibbons-Lab/2021_microbiome_course_data), a genome-scale metabolic model of an organism or community that the file does not name: 3 reactions and 4 genes.
The model file names no subsystems; reactions are grouped by the subsystem or pathway that their identifiers have in BiGG, VMH, KEGG or MetaCyc, so a group may be only a fragment of its pathway.

- 2 H+ [cytosol] + Menaquinol 7 [cytosol] + 0.5 O2 [cytosol] → H2O [cytosol] + 2 H+ [extracellular space] + Menaquinone 7 [cytosol]. Menaquinol oxidase  71 protons, encoded by k141_150_69 or (k141_150_69 and k141_41_61).
- FMN C17H19N4O9P + H+ + Nicotinamide adenine dinucleotide phosphate - reduced → Flavin mononucleotide reduced C17H21N4O9P + Nicotinamide adenine dinucleotide phosphate in the cytosol. FMN reductase  NADPH dependent, encoded by k141_108_10.
- 2 H+ [cytosol] + Menaquinol 7 [cytosol] + Nitrate [cytosol] → H2O [cytosol] + 2 H+ [extracellular space] + Menaquinone 7 [cytosol] + Nitrite [cytosol]. Nitrate reductase, encoded by k141_300_97.

Genes: k141_150_69, k141_41_61, k141_108_10, k141_300_97

Subsystem: Membrane bioenergetics